A KEGG organism pathway
Organism: Cyprinodon variegatus (sheepshead minnow) (Eukaryotes > Animals > Fishes > other Teleostei) (part 2 of 14)
Derived from the reference map by orthology, which does not show that the pathway is active here.

[Reaction sequence 5]
(6) (GlcNAc)2 (Man)3 (PP-Dol)1 <=> (GlcNAc)2 (Man)4 (PP-Dol)1. G00005 + GDP-D-mannose <=> G10526 + GDP (R06127, EC 2.4.1.131). Catalysed by alpha-1,2-mannosyltransferase: 107090117, alg11 (107093727).
(7) (GlcNAc)2 (Man)4 (PP-Dol)1 <=> (GlcNAc)2 (Man)5 (PP-Dol)1. G10526 + GDP-D-mannose <=> G00006 + GDP (R06128, EC 2.4.1.131). Catalysed by alpha-1,2-mannosyltransferase: 107090117, alg11.
(8) (GlcNAc)2 (Man)5 (PP-Dol)1 <=> (GlcNAc)2 (Man)6 (PP-Dol)1. Dolichyl phosphate D-mannose + G00006 <=> Dolichyl phosphate + G10595 (R06258, EC 2.4.1.258). Catalysed by alpha-1,3-mannosyltransferase: alg3 (107101045).
(9) (GlcNAc)2 (Man)6 (PP-Dol)1 <=> (GlcNAc)2 (Man)7 (PP-Dol)1. Dolichyl phosphate D-mannose + G10595 <=> Dolichyl phosphate + G10596 (R06259, EC 2.4.1.259). Catalysed by alpha-1,2-mannosyltransferase: alg9 (107089829).
(10) (GlcNAc)2 (Man)7 (PP-Dol)1 <=> (GlcNAc)2 (Man)8 (PP-Dol)1. Dolichyl phosphate D-mannose + G10596 <=> Dolichyl phosphate + G10597 (R06260, EC 2.4.1.260). Catalysed by alpha-1,6-mannosyltransferase: alg12 (107094556).
(11) (GlcNAc)2 (Man)8 (PP-Dol)1 <=> (GlcNAc)2 (Man)9 (PP-Dol)1. Dolichyl phosphate D-mannose + G10597 <=> Dolichyl phosphate + G00007 (R06261, EC 2.4.1.261). Catalysed by alpha-1,2-mannosyltransferase: alg9.
(12) From the substrate of step 1: Dolichyl phosphate <=> Dolichyl beta-D-glucosyl phosphate. UDP-glucose + Dolichyl phosphate <=> UDP + Dolichyl beta-D-glucosyl phosphate (R01005, EC 2.4.1.117). Catalysed by dolichyl-phosphate beta-glucosyltransferase: alg5 (107088250).
(13) Dolichyl beta-D-glucosyl phosphate + (GlcNAc)2 (Man)9 (PP-Dol)1 <=> (Glc)1 (GlcNAc)2 (Man)9 (PP-Dol)1. Dolichyl D-glucosyl phosphate + G00007 <=> Dolichyl phosphate + G10598 (R06262, EC 2.4.1.267). Catalysed by alpha-1,3-glucosyltransferase: alg6 (107087204).
(14) (Glc)1 (GlcNAc)2 (Man)9 (PP-Dol)1 <=> (Glc)2 (GlcNAc)2 (Man)9 (PP-Dol)1. Dolichyl D-glucosyl phosphate + G10598 <=> Dolichyl phosphate + G10599 (R06263, EC 2.4.1.265). Catalysed by alpha-1,3-glucosyltransferase: alg8 (107082919).
(15) (Glc)2 (GlcNAc)2 (Man)9 (PP-Dol)1 <=> (Glc)3 (GlcNAc)2 (Man)9 (PP-Dol)1. Dolichyl D-glucosyl phosphate + G10599 <=> Dolichyl phosphate + G00008 (R06264, EC 2.4.1.256). Catalysed by alpha-1,2-glucosyltransferase: alg10 (107099795).

[Reaction sequence 6]
(1) Acetyl-CoA + Oxaloacetate <=> Citrate. Citrate + CoA <=> Acetyl-CoA + H2O + Oxaloacetate (R00351, EC 2.3.3.1). Catalysed by citrate synthase: cs (107088749).
(2) Citrate <=> Isocitrate. Citrate <=> cis-Aconitate + H2O (R01325, EC 4.2.1.3). Catalysed by aconitate hydratase: 107091043, 107093103, aco1 (107099778). Then: Isocitrate <=> cis-Aconitate + H2O (R01900, EC 4.2.1.3). Catalysed by aconitate hydratase: 107091043, 107093103, aco1. Alternatively: Citrate <=> Isocitrate (R01324, EC 4.2.1.3). Catalysed by aconitate hydratase: 107091043, 107093103, aco1.
(3) Isocitrate <=> 2-Oxoglutarate. Isocitrate + NADP+ <=> Oxalosuccinate + NADPH + H+ (R01899, EC 1.1.1.42). Catalysed by isocitrate dehydrogenase: 107087967, idh2 (107100590), idh1 (107104998). Then: Oxalosuccinate <=> 2-Oxoglutarate + CO2 (R00268, EC 1.1.1.42). Catalysed by isocitrate dehydrogenase: 107087967, idh2, idh1. Alternatively: Isocitrate + NADP+ <=> 2-Oxoglutarate + CO2 + NADPH + H+ (R00267, EC 1.1.1.42). Catalysed by isocitrate dehydrogenase: 107087967, idh2, idh1. Alternatively: Isocitrate + NAD+ <=> 2-Oxoglutarate + CO2 + NADH + H+ (R00709, EC 1.1.1.41). Catalysed by isocitrate dehydrogenase (NAD+): idh3g (107086745), idh3a (107096254), idh3b (107102607).
(4) 2-Oxoglutarate + Enzyme N6-(lipoyl)lysine => [Dihydrolipoyllysine-residue succinyltransferase] S-succinyldihydrolipoyllysine. 2-Oxoglutarate + Thiamin diphosphate <=> 3-Carboxy-1-hydroxypropyl-ThPP + CO2 (R00621, EC 1.2.4.2). Catalysed by 2-oxoglutarate dehydrogenase E1 component: 107096598, ogdha (107103149). Then: 3-Carboxy-1-hydroxypropyl-ThPP + Enzyme N6-(lipoyl)lysine <=> [Dihydrolipoyllysine-residue succinyltransferase] S-succinyldihydrolipoyllysine + Thiamin diphosphate (R03316, EC 1.2.4.2). Catalysed by 2-oxoglutarate dehydrogenase E1 component: 107096598, ogdha. Alternatively: 2-Oxoglutarate + Enzyme N6-(lipoyl)lysine <=> [Dihydrolipoyllysine-residue succinyltransferase] S-succinyldihydrolipoyllysine + CO2 (R01700, EC 1.2.4.2). Catalysed by 2-oxoglutarate dehydrogenase E1 component: 107096598, ogdha.
(5) [Dihydrolipoyllysine-residue succinyltransferase] S-succinyldihydrolipoyllysine => Succinyl-CoA + Enzyme N6-(dihydrolipoyl)lysine. Succinyl-CoA + Enzyme N6-(dihydrolipoyl)lysine <=> CoA + [Dihydrolipoyllysine-residue succinyltransferase] S-succinyldihydrolipoyllysine (R02570, EC 2.3.1.61). Catalysed by 2-oxoglutarate dehydrogenase E2 component (dihydrolipoamide succinyltransferase): dlst (107083204), dlst (107092408).
(6) Enzyme N6-(dihydrolipoyl)lysine <=> Enzyme N6-(lipoyl)lysine. Enzyme N6-(dihydrolipoyl)lysine + NAD+ <=> Enzyme N6-(lipoyl)lysine + NADH + H+ (R07618, EC 1.8.1.4). Catalysed by dihydrolipoyl dehydrogenase: dldh (107083227).
(7) Succinyl-CoA <=> Succinate. GTP + Succinate + CoA <=> GDP + Orthophosphate + Succinyl-CoA (R00432, EC 6.2.1.4). Catalysed by succinyl-CoA synthetase alpha subunit: suclg1 (107099502); succinyl-CoA synthetase beta subunit: sucla2 (107090139), suclg2 (107102660). Alternatively: ITP + Succinate + CoA <=> IDP + Orthophosphate + Succinyl-CoA (R00727, EC 6.2.1.4). Catalysed by succinyl-CoA synthetase alpha subunit: suclg1; succinyl-CoA synthetase beta subunit: sucla2, suclg2.
(8) Succinate <=> Fumarate. Quinone + Succinate <=> Hydroquinone + Fumarate (R02164, EC 1.3.5.1). Catalysed by succinate dehydrogenase (ubiquinone) flavoprotein subunit: sdha (107100341); succinate dehydrogenase (ubiquinone) iron-sulfur subunit: sdhb (107085616), 107092894; succinate dehydrogenase (ubiquinone) cytochrome b560 subunit: sdhc (107092318); succinate dehydrogenase (ubiquinone) membrane anchor subunit: sdhd (107103274).
(9) Fumarate <=> (S)-Malate. (S)-Malate <=> Fumarate + H2O (R01082, EC 4.2.1.2). Catalysed by fumarate hydratase, class II: fh (107097318).
(10) (S)-Malate <=> Oxaloacetate. (S)-Malate + NAD+ <=> Oxaloacetate + NADH + H+ (R00342, EC 1.1.1.37). Catalysed by malate dehydrogenase: 107088625, 107094037; malate dehydrogenase: mdh2 (107089625).

[Reaction sequence 7]
(1) beta-D-Glucose 6-phosphate <=> D-Glucono-1,5-lactone 6-phosphate. beta-D-Glucose 6-phosphate + NADP+ <=> D-Glucono-1,5-lactone 6-phosphate + NADPH + H+ (R02736, EC 1.1.1.363, 1.1.1.49). Catalysed by glucose-6-phosphate 1-dehydrogenase: 107086791, 107094836; hexose-6-phosphate dehydrogenase: h6pd (107089356). Alternatively: beta-D-Glucose 6-phosphate + NAD+ <=> D-Glucono-1,5-lactone 6-phosphate + NADH + H+ (R10907, EC 1.1.1.363). Catalysed by glucose-6-phosphate 1-dehydrogenase: 107086791, 107094836.
(2) D-Glucono-1,5-lactone 6-phosphate <=> 6-Phospho-D-gluconate. D-Glucono-1,5-lactone 6-phosphate + H2O <=> 6-Phospho-D-gluconate (R02035, EC 3.1.1.31). Catalysed by 6-phosphogluconolactonase: pgls (107093402); hexose-6-phosphate dehydrogenase: h6pd.
(3) 6-Phospho-D-gluconate <=> D-Ribulose 5-phosphate. 6-Phospho-D-gluconate + NADP+ <=> D-Ribulose 5-phosphate + CO2 + NADPH + H+ (R01528, EC 1.1.1.44). Catalysed by 6-phosphogluconate dehydrogenase: pgd (107086873). Alternatively: 6-Phospho-D-gluconate + NAD+ <=> D-Ribulose 5-phosphate + CO2 + NADH + H+ (R10221, EC 1.1.1.343). Catalysed by 6-phosphogluconate dehydrogenase: pgd.
(4) D-Ribulose 5-phosphate <=> D-Xylulose 5-phosphate (R01529, EC 5.1.3.1). Catalysed by ribulose-phosphate 3-epimerase: rpe (107101528).
(5) From the product of step 3: D-Ribulose 5-phosphate <=> D-Ribose 5-phosphate. D-Ribose 5-phosphate <=> D-Ribulose 5-phosphate (R01056, EC 5.3.1.6). Catalysed by ribose 5-phosphate isomerase A: rpia (107102123).
(6) D-Ribose 5-phosphate + D-Xylulose 5-phosphate <=> Sedoheptulose 7-phosphate + D-Glyceraldehyde 3-phosphate. Sedoheptulose 7-phosphate + D-Glyceraldehyde 3-phosphate <=> D-Ribose 5-phosphate + D-Xylulose 5-phosphate (R01641, EC 2.2.1.1). Catalysed by transketolase: tkt (107086654), tktb (107087052), 107094766.
(7) Sedoheptulose 7-phosphate + D-Glyceraldehyde 3-phosphate <=> D-Erythrose 4-phosphate + D-Fructose 6-phosphate (R08575, EC 2.2.1.2). Catalysed by transaldolase: taldo1 (107095629).
(8) D-Erythrose 4-phosphate + D-Xylulose 5-phosphate <=> D-Fructose 6-phosphate + D-Glyceraldehyde 3-phosphate. D-Fructose 6-phosphate + D-Glyceraldehyde 3-phosphate <=> D-Erythrose 4-phosphate + D-Xylulose 5-phosphate (R01067, EC 2.2.1.1). Catalysed by transketolase: tkt, tktb, 107094766.
(9) D-Fructose 6-phosphate <=> alpha-D-Glucose 6-phosphate. alpha-D-Glucose 6-phosphate <=> D-Fructose 6-phosphate (R13199, EC 5.3.1.9). Catalysed by glucose-6-phosphate isomerase: gpib (107088492), gpia (107099816).
(10) alpha-D-Glucose 6-phosphate <=> beta-D-Glucose 6-phosphate (R02739, EC 5.3.1.9). Catalysed by glucose-6-phosphate isomerase: gpib, gpia.

[Reaction sequence 8]
(1) alpha-D-Glucose <=> alpha-D-Glucose 6-phosphate. ATP + alpha-D-Glucose <=> ADP + alpha-D-Glucose 6-phosphate (R01786, EC 2.7.1.1, 2.7.1.2). Catalysed by hexokinase: 107090296, 107092140, 107092161, hk2 (107094661), 107098687; glucokinase: gck (107089653). Alternatively: alpha-D-Glucose + ADP <=> alpha-D-Glucose 6-phosphate + AMP (R09085, EC 2.7.1.147). Catalysed by ADP-dependent glucokinase: adpgk2 (107092158), adpgk (107093211).
(2) alpha-D-Glucose 6-phosphate <=> D-Fructose 6-phosphate. Reaction R13199 (gpib, gpia), as in step 9 of reaction sequence 7.
(3) D-Fructose 6-phosphate <=> D-Fructose 1,6-bisphosphate. ATP + D-Fructose 6-phosphate <=> ADP + D-Fructose 1,6-bisphosphate (R00756, EC 2.7.1.11). Catalysed by 6-phosphofructokinase 1: pfkmb (107082089), pfkpa (107083965), 107088352, pfkla (107091900), pfkma (107095168).
(4) D-Fructose 1,6-bisphosphate <=> Glycerone phosphate + D-Glyceraldehyde 3-phosphate (R01068, EC 4.1.2.13). Catalysed by fructose-bisphosphate aldolase, class I: aldocb (107089381), aldoca (107090040), aldoab (107097190), aldob (107098638).
(5) Glycerone phosphate <=> D-Glyceraldehyde 3-phosphate. D-Glyceraldehyde 3-phosphate <=> Glycerone phosphate (R01015, EC 5.3.1.1). Catalysed by triosephosphate isomerase (TIM): tpi1b (107082158), 107086115.
(6) D-Glyceraldehyde 3-phosphate <=> 3-Phospho-D-glyceroyl phosphate. D-Glyceraldehyde 3-phosphate + Orthophosphate + NAD+ <=> 3-Phospho-D-glyceroyl phosphate + NADH + H+ (R01061, EC 1.2.1.12). Catalysed by glyceraldehyde 3-phosphate dehydrogenase (phosphorylating): gapdh (107082253), 107086110; glyceraldehyde-3-phosphate dehydrogenase (phosphorylating), spermatogenic: gapdhs (107103827).
(7) 3-Phospho-D-glyceroyl phosphate <=> 3-Phospho-D-glycerate. ATP + 3-Phospho-D-glycerate <=> ADP + 3-Phospho-D-glyceroyl phosphate (R01512, EC 2.7.2.3). Catalysed by phosphoglycerate kinase: pgk1 (107098388).
(8) 3-Phospho-D-glycerate <=> 2-Phospho-D-glycerate. 2-Phospho-D-glycerate <=> 3-Phospho-D-glycerate (R01518, EC 5.4.2.11). Catalysed by 2,3-bisphosphoglycerate-dependent phosphoglycerate mutase: pgam1b (107082437), pgam2 (107090948), 107100573; bisphosphoglycerate/phosphoglycerate mutase: bpgm (107095033).
(9) 2-Phospho-D-glycerate <=> Phosphoenolpyruvate. 2-Phospho-D-glycerate <=> Phosphoenolpyruvate + H2O (R00658, EC 4.2.1.11). Catalysed by enolase 1/2/3: eno2 (107082246), eno2 (107086089), eno1a (107088878), eno1b (107100101), eno3 (107102308).
(10) Phosphoenolpyruvate <=> Pyruvate. ATP + Pyruvate <=> ADP + Phosphoenolpyruvate (R00200, EC 2.7.1.40). Catalysed by pyruvate kinase: pklr (107088795), pkma (107095447), pkmb (107096720).

[Reaction sequence 9]
(1) Dolichyl phosphate D-mannose + [Protein]-L-serine <=> (Man)1 (Ser/Thr)1. Dolichyl phosphate D-mannose + [Protein]-L-serine <=> Dolichyl phosphate + G13027 (R07620, EC 2.4.1.109). Catalysed by dolichyl-phosphate-mannose-protein mannosyltransferase: pomt1 (107096919), pomt2 (107097084).
(2) (Man)1 (Ser/Thr)1 <=> (GlcNAc)1 (Man)1 (Ser/Thr)1. UDP-N-acetyl-D-glucosamine + G13027 <=> UDP + G13087 (R11407, EC 2.4.1.312). Catalysed by protein O-mannose beta-1,4-N-acetylglucosaminyltransferase: pomgnt2 (107080768).
(3) (GlcNAc)1 (Man)1 (Ser/Thr)1 <=> O-mannose core M3. G13087 + UDP-N-acetyl-D-galactosamine <=> O-mannose core M3 + UDP (R12292, EC 2.4.1.313). Catalysed by beta-1,3-N-acetylgalactosaminyltransferase 2: b3galnt2 (107087799).
(4) O-mannose core M3 <=> Phospho-core M3. O-mannose core M3 + ATP <=> Phospho-core M3 + ADP (R12293, EC 2.7.1.183). Catalysed by glycoprotein-mannosyl O6-kinase: pomk (107098491).
(5) New starting compound: CTP + D-Ribitol 5-phosphate <=> CDP-ribitol. CTP + D-Ribitol 5-phosphate <=> Diphosphate + CDP-ribitol (R02921, EC 2.7.7.40). Catalysed by D-ribitol-5-phosphate cytidylyltransferase: crppa (107100909).
(6) CDP-ribitol + Phospho-core M3 <=> (GalNAc)1 (GlcNAc)1 (Man)1 (Rib-ol)1 (P)2 (Ser/Thr)1. Phospho-core M3 + CDP-ribitol <=> G13093 + CMP (R12294, EC 2.7.8.-). Catalysed by fukutin: fktn (107098049).
(7) (GalNAc)1 (GlcNAc)1 (Man)1 (Rib-ol)1 (P)2 (Ser/Thr)1 <=> (GalNAc)1 (GlcNAc)1 (Man)1 (Rib-ol)2 (P)3 (Ser/Thr)1. G13093 + CDP-ribitol <=> G13094 + CMP (R12295, EC 2.7.8.-). Catalysed by fukutin-related protein: fkrp (107086351).
(8) (GalNAc)1 (GlcNAc)1 (Man)1 (Rib-ol)2 (P)3 (Ser/Thr)1 <=> (GalNAc)1 (GlcNAc)1 (Man)1 (Rib-ol)2 (Xyl)1 (P)3 (Ser/Thr)1. UDP-D-xylose + G13094 <=> UDP + G13095 (R12244, EC 2.4.2.61). Catalysed by alpha-dystroglycan beta1,4-xylosyltransferase: rxylt1 (107082444).
(9) (GalNAc)1 (GlcNAc)1 (Man)1 (Rib-ol)2 (Xyl)1 (P)3 (Ser/Thr)1 <=> (GalNAc)1 (GlcA)1 (GlcNAc)1 (Man)1 (Rib-ol)2 (Xyl)1 (P)3 (Ser/Thr)1. G13095 + UDP-D-glucuronate <=> G13096 + UDP (R12296, EC 2.4.1.-). Catalysed by beta-1,4-glucuronyltransferase 1: b4gat1 (107085247).
(10) (GalNAc)1 (GlcA)1 (GlcNAc)1 (Man)1 (Rib-ol)2 (Xyl)1 (P)3 (Ser/Thr)1 <=> (GalNAc)1 (GlcA)1 (GlcNAc)1 (Man)1 (Rib-ol)2 (Xyl)2 (P)3 (Ser/Thr)1. G13096 + UDP-D-xylose <=> G13097 + UDP (R12297, EC 2.4.2.-). Catalysed by glycosyltransferase-like protein LARGE: 107098823, 107103280.
(11) (GalNAc)1 (GlcA)1 (GlcNAc)1 (Man)1 (Rib-ol)2 (Xyl)2 (P)3 (Ser/Thr)1 <=> (GalNAc)1 (GlcA)2 (GlcNAc)1 (Man)1 (Rib-ol)2 (Xyl)2 (P)3 (Ser/Thr)1. G13097 + UDP-D-glucuronate <=> G13098 + UDP (R12298, EC 2.4.1.-). Catalysed by glycosyltransferase-like protein LARGE: 107098823, 107103280.

[Reaction sequence 10 (genes listed for only part of it)]
(1) 5-Phospho-alpha-D-ribose 1-diphosphate + L-Glutamine <=> 5-Phosphoribosylamine. 5-Phosphoribosylamine + Diphosphate + L-Glutamate <=> L-Glutamine + 5-Phospho-alpha-D-ribose 1-diphosphate + H2O (R01072, EC 2.4.2.14). Catalysed by amidophosphoribosyltransferase: ppat (107091555).
(2) 5-Phosphoribosylamine <=> 5'-Phosphoribosylglycinamide. ATP + 5-Phosphoribosylamine + Glycine <=> ADP + Orthophosphate + 5'-Phosphoribosylglycinamide (R04144, EC 6.3.4.13). Catalysed by phosphoribosylamine--glycine ligase / phosphoribosylglycinamide formyltransferase / phosphoribosylformylglycinamidine cyclo-ligase: gart (107098796).
(3) 5'-Phosphoribosylglycinamide <=> 5'-Phosphoribosyl-N-formylglycinamide. 10-Formyltetrahydrofolate + 5'-Phosphoribosylglycinamide <=> Tetrahydrofolate + 5'-Phosphoribosyl-N-formylglycinamide (R04325, EC 2.1.2.2). Catalysed by phosphoribosylamine--glycine ligase / phosphoribosylglycinamide formyltransferase / phosphoribosylformylglycinamidine cyclo-ligase: gart.
(4) 5'-Phosphoribosyl-N-formylglycinamide <=> 2-(Formamido)-N1-(5'-phosphoribosyl)acetamidine. ATP + 5'-Phosphoribosyl-N-formylglycinamide + L-Glutamine + H2O <=> ADP + Orthophosphate + 2-(Formamido)-N1-(5'-phosphoribosyl)acetamidine + L-Glutamate (R04463, EC 6.3.5.3). Catalysed by phosphoribosylformylglycinamidine synthase: pfas (107099984).
(5) 2-(Formamido)-N1-(5'-phosphoribosyl)acetamidine <=> Aminoimidazole ribotide. ATP + 2-(Formamido)-N1-(5'-phosphoribosyl)acetamidine <=> ADP + Orthophosphate + Aminoimidazole ribotide (R04208, EC 6.3.3.1). Catalysed by phosphoribosylamine--glycine ligase / phosphoribosylglycinamide formyltransferase / phosphoribosylformylglycinamidine cyclo-ligase: gart.
(6) Aminoimidazole ribotide <=> 5-Carboxyamino-1-(5-phospho-D-ribosyl)imidazole. Reaction R07404. No gene is listed for this step.
(7) 5-Carboxyamino-1-(5-phospho-D-ribosyl)imidazole <=> 1-(5-Phospho-D-ribosyl)-5-amino-4-imidazolecarboxylate. Reaction R07405. No gene is listed for this step.
  Alternative to steps 6-7: Aminoimidazole ribotide <=> 1-(5-Phospho-D-ribosyl)-5-amino-4-imidazolecarboxylate. 1-(5-Phospho-D-ribosyl)-5-amino-4-imidazolecarboxylate <=> Aminoimidazole ribotide + CO2 (R04209, EC 4.1.1.21). Catalysed by phosphoribosylaminoimidazole carboxylase / phosphoribosylaminoimidazole-succinocarboxamide synthase: paics (107091569).
(8) 1-(5-Phospho-D-ribosyl)-5-amino-4-imidazolecarboxylate <=> 1-(5'-Phosphoribosyl)-5-amino-4-(N-succinocarboxamide)-imidazole. ATP + 1-(5-Phospho-D-ribosyl)-5-amino-4-imidazolecarboxylate + L-Aspartate <=> ADP + Orthophosphate + 1-(5'-Phosphoribosyl)-5-amino-4-(N-succinocarboxamide)-imidazole (R04591, EC 6.3.2.6). Catalysed by phosphoribosylaminoimidazole carboxylase / phosphoribosylaminoimidazole-succinocarboxamide synthase: paics.
(9) 1-(5'-Phosphoribosyl)-5-amino-4-(N-succinocarboxamide)-imidazole <=> 1-(5'-Phosphoribosyl)-5-amino-4-imidazolecarboxamide. 1-(5'-Phosphoribosyl)-5-amino-4-(N-succinocarboxamide)-imidazole <=> Fumarate + 1-(5'-Phosphoribosyl)-5-amino-4-imidazolecarboxamide (R04559, EC 4.3.2.2). Catalysed by adenylosuccinate lyase: adsl (107087189).
(10) 1-(5'-Phosphoribosyl)-5-amino-4-imidazolecarboxamide <=> 1-(5'-Phosphoribosyl)-5-formamido-4-imidazolecarboxamide. 10-Formyltetrahydrofolate + 1-(5'-Phosphoribosyl)-5-amino-4-imidazolecarboxamide <=> Tetrahydrofolate + 1-(5'-Phosphoribosyl)-5-formamido-4-imidazolecarboxamide (R04560, EC 2.1.2.3). Catalysed by phosphoribosylaminoimidazolecarboxamide formyltransferase / IMP cyclohydrolase: atic (107082509).
(11) 1-(5'-Phosphoribosyl)-5-formamido-4-imidazolecarboxamide <=> IMP. IMP + H2O <=> 1-(5'-Phosphoribosyl)-5-formamido-4-imidazolecarboxamide (R01127, EC 3.5.4.10). Catalysed by phosphoribosylaminoimidazolecarboxamide formyltransferase / IMP cyclohydrolase: atic.

[Reaction sequence 11]
(1) L-Lysine <=> N6-(L-1,3-Dicarboxypropyl)-L-lysine. N6-(L-1,3-Dicarboxypropyl)-L-lysine + NADP+ + H2O <=> L-Lysine + 2-Oxoglutarate + NADPH + H+ (R00716, EC 1.5.1.8). Catalysed by alpha-aminoadipic semialdehyde synthase: aass (107092787).
(2) N6-(L-1,3-Dicarboxypropyl)-L-lysine <=> L-2-Aminoadipate 6-semialdehyde. N6-(L-1,3-Dicarboxypropyl)-L-lysine + NAD+ + H2O <=> L-Glutamate + L-2-Aminoadipate 6-semialdehyde + NADH + H+ (R02313, EC 1.5.1.9). Catalysed by alpha-aminoadipic semialdehyde synthase: aass.
(3) L-2-Aminoadipate 6-semialdehyde <=> L-2-Aminoadipate. L-2-Aminoadipate 6-semialdehyde + NAD+ + H2O <=> L-2-Aminoadipate + NADH + H+ (R03102, EC 1.2.1.31). Catalysed by aldehyde dehydrogenase family 7 member A1: aldh7a1 (107103171). Alternatively: L-2-Aminoadipate 6-semialdehyde + NADP+ + H2O <=> L-2-Aminoadipate + NADPH + H+ (R03103, EC 1.2.1.31). Catalysed by aldehyde dehydrogenase family 7 member A1: aldh7a1.
(4) L-2-Aminoadipate <=> 2-Oxoadipate. L-2-Aminoadipate + 2-Oxoglutarate <=> 2-Oxoadipate + L-Glutamate (R01939, EC 2.6.1.39). Catalysed by kynurenine/2-aminoadipate aminotransferase: aadat (107085254).
(5) 2-Oxoadipate + Enzyme N6-(lipoyl)lysine => [Dihydrolipoyllysine-residue succinyltransferase] S-glutaryldihydrolipoyllysine. 2-Oxoadipate + Enzyme N6-(lipoyl)lysine <=> [Dihydrolipoyllysine-residue succinyltransferase] S-glutaryldihydrolipoyllysine + CO2 (R01940, EC 1.2.4.-). Catalysed by 2-oxoadipate dehydrogenase E1 component: dhtkd1 (107095058). Alternatively: 2-Oxoadipate + Thiamin diphosphate <=> 4-Carboxy-1-hydroxybutyryl-ThPP + CO2 (R13166, EC 1.2.4.-). Catalysed by 2-oxoadipate dehydrogenase E1 component: dhtkd1. Then: 4-Carboxy-1-hydroxybutyryl-ThPP + Enzyme N6-(lipoyl)lysine <=> [Dihydrolipoyllysine-residue succinyltransferase] S-glutaryldihydrolipoyllysine + Thiamin diphosphate (R13167, EC 1.2.4.-). Catalysed by 2-oxoadipate dehydrogenase E1 component: dhtkd1.
(6) [Dihydrolipoyllysine-residue succinyltransferase] S-glutaryldihydrolipoyllysine => Glutaryl-CoA. Glutaryl-CoA + Enzyme N6-(dihydrolipoyl)lysine <=> CoA + [Dihydrolipoyllysine-residue succinyltransferase] S-glutaryldihydrolipoyllysine (R02571, EC 2.3.1.61). Catalysed by 2-oxoglutarate dehydrogenase E2 component (dihydrolipoamide succinyltransferase): dlst.
  Alternative to steps 5-6: 2-Oxoadipate <=> Glutaryl-CoA. 2-Oxoadipate + CoA + NAD+ <=> Glutaryl-CoA + CO2 + NADH + H+ (R01933, EC 1.2.1.-). Catalysed by dihydrolipoyl dehydrogenase: dldh; 2-oxoglutarate dehydrogenase E2 component (dihydrolipoamide succinyltransferase): dlst; 2-oxoadipate dehydrogenase E1 component: dhtkd1.
(7) New starting compound: Enzyme N6-(dihydrolipoyl)lysine <=> Enzyme N6-(lipoyl)lysine. Reaction R07618 (dldh), as in step 6 of reaction sequence 6.
(8) From the product of step 6: Glutaryl-CoA <=> Crotonoyl-CoA. Glutaryl-CoA + Electron-transferring flavoprotein <=> Crotonoyl-CoA + Reduced electron-transferring flavoprotein + CO2 (R02488, EC 1.3.8.6). Catalysed by glutaryl-CoA dehydrogenase: gcdh (107087655), 107096619.
(9) Crotonoyl-CoA <=> (S)-3-Hydroxybutanoyl-CoA. Reaction R03026 (echs1, ehhadh, hadhab), as in step 26 of reaction sequence 2.
(10) (S)-3-Hydroxybutanoyl-CoA <=> Acetoacetyl-CoA. Reaction R01975 (hadh, ehhadh), as in step 27 of reaction sequence 2.

[Reaction sequence 12]
(1) L-Leucine <=> 4-Methyl-2-oxopentanoate. L-Leucine + 2-Oxoglutarate <=> 4-Methyl-2-oxopentanoate + L-Glutamate (R01090, EC 2.6.1.42). Catalysed by branched-chain amino acid aminotransferase: bcat2 (107097097), bcat1 (107099278).
(2) 4-Methyl-2-oxopentanoate + Enzyme N6-(lipoyl)lysine => [Dihydrolipoyllysine-residue (2-methylpropanoyl)transferase] S-(3-methylbutanoyl)dihydrolipoyllysine. 4-Methyl-2-oxopentanoate + Thiamin diphosphate <=> 3-Methyl-1-hydroxybutyl-ThPP + CO2 (R07601, EC 1.2.4.4). Catalysed by 2-oxoisovalerate dehydrogenase E1 component subunit alpha: bckdha (107090653); 2-oxoisovalerate dehydrogenase E1 component subunit beta: bckdhb (107096762). Then: 3-Methyl-1-hydroxybutyl-ThPP + Enzyme N6-(lipoyl)lysine <=> [Dihydrolipoyllysine-residue (2-methylpropanoyl)transferase] S-(3-methylbutanoyl)dihydrolipoyllysine + Thiamin diphosphate (R07602, EC 1.2.4.4). Catalysed by 2-oxoisovalerate dehydrogenase E1 component subunit alpha: bckdha; 2-oxoisovalerate dehydrogenase E1 component subunit beta: bckdhb.
(3) [Dihydrolipoyllysine-residue (2-methylpropanoyl)transferase] S-(3-methylbutanoyl)dihydrolipoyllysine <=> 3-Methylbutanoyl-CoA + Enzyme N6-(dihydrolipoyl)lysine. 3-Methylbutanoyl-CoA + Enzyme N6-(dihydrolipoyl)lysine <=> CoA + [Dihydrolipoyllysine-residue (2-methylpropanoyl)transferase] S-(3-methylbutanoyl)dihydrolipoyllysine (R04097, EC 2.3.1.168). Catalysed by 2-oxoisovalerate dehydrogenase E2 component (dihydrolipoyl transacylase): dbt (107100510).
(4) Enzyme N6-(dihydrolipoyl)lysine <=> Enzyme N6-(lipoyl)lysine. Reaction R07618 (dldh), as in step 6 of reaction sequence 6.
(5) From the product of step 3: 3-Methylbutanoyl-CoA <=> 3-Methylcrotonyl-CoA. 3-Methylbutanoyl-CoA + FAD <=> 3-Methylcrotonyl-CoA + FADH2 (R04095, EC 1.3.8.4, 1.3.8.7). Catalysed by acyl-CoA dehydrogenase: 107094221, 107094222; isovaleryl-CoA dehydrogenase: ivd (107087554).
(6) 3-Methylcrotonyl-CoA <=> 3-Methylglutaconyl-CoA. ATP + 3-Methylcrotonyl-CoA + HCO3- <=> ADP + Orthophosphate + 3-Methylglutaconyl-CoA (R04138, EC 6.4.1.4). Catalysed by 3-methylcrotonyl-CoA carboxylase alpha subunit: mccc1 (107104278); 3-methylcrotonyl-CoA carboxylase beta subunit: mccc2 (107085318), si:ch211-198n5.11 (107101159).
(7) 3-Methylglutaconyl-CoA <=> (S)-3-Hydroxy-3-methylglutaryl-CoA. (S)-3-Hydroxy-3-methylglutaryl-CoA <=> 3-Methylglutaconyl-CoA + H2O (R02085, EC 4.2.1.18). Catalysed by methylglutaconyl-CoA hydratase: auh (107103535).
(8) (S)-3-Hydroxy-3-methylglutaryl-CoA <=> Acetoacetate. (S)-3-Hydroxy-3-methylglutaryl-CoA <=> Acetyl-CoA + Acetoacetate (R01360, EC 4.1.3.4). Catalysed by hydroxymethylglutaryl-CoA lyase: hmgcll1 (107084588), hmgcl (107098947).

[Reaction sequence 13]
(1) 1-Phosphatidyl-D-myo-inositol <=> (GlcNAc)1 (Ino-P)1. UDP-N-acetyl-D-glucosamine + 1-Phosphatidyl-D-myo-inositol <=> UDP + G00143 (R05916, EC 2.4.1.198). Catalysed by phosphatidylinositol N-acetylglucosaminyltransferase subunit A: piga (107091430); phosphatidylinositol N-acetylglucosaminyltransferase subunit H: pigh (107088479); phosphatidylinositol N-acetylglucosaminyltransferase subunit C: pigc (107099735); phosphatidylinositol N-acetylglucosaminyltransferase subunit Q: pigq (107088932); phosphatidylinositol N-acetylglucosaminyltransferase subunit P: pigp (107101229); dolichol phosphate-mannose biosynthesis regulatory protein: dpm2 (107083955); phosphatidylinositol N-acetylglucosaminyltransferase subunit Y: pigy (107098024).
(2) (GlcNAc)1 (Ino-P)1 <=> (GlcN)1 (Ino-P)1. G00143 + H2O <=> G00144 + Acetate (R05917, EC 3.5.1.89). Catalysed by N-acetylglucosaminylphosphatidylinositol deacetylase: pigl (107091739).
(3) (GlcN)1 (Ino-P)1 <=> (GlcN)1 (Ino(acyl)-P)1. G00144 + Palmitoyl-CoA <=> G00145 + CoA (R05918, EC 2.3.-.-). Catalysed by glucosaminylphosphatidylinositol acyltransferase: pigw (107090332).
(4) (GlcN)1 (Ino(acyl)-P)1 <=> (GlcN)1 (Ino(acyl)-P)1 (Man)1. Dolichyl phosphate D-mannose + G00145 <=> Dolichyl phosphate + G00146 (R05919, EC 2.4.1.-). Catalysed by GPI mannosyltransferase 1 subunit M: pigm (107084899); GPI mannosyltransferase 1 subunit X: pigx (107099456).
(5) (GlcN)1 (Ino(acyl)-P)1 (Man)1 <=> (GlcN)1 (Ino(acyl)-P)1 (Man)2. G00146 + Dolichyl phosphate D-mannose <=> G13128 + Dolichyl phosphate (R12350, EC 2.4.1.-). Catalysed by GPI mannosyltransferase 2: pigv (107088519).
(6) (GlcN)1 (Ino(acyl)-P)1 (Man)2 <=> (GlcN)1 (Ino(acyl)-P)1 (Man)2 (EtN)1 (P)1. G13128 + Phosphatidylethanolamine <=> G00148 + 1,2-Diacyl-sn-glycerol (R12351, EC 2.7.-.-). Catalysed by GPI ethanolamine phosphate transferase 1: pign (107093881).
(7) (GlcN)1 (Ino(acyl)-P)1 (Man)2 (EtN)1 (P)1 <=> (GlcN)1 (Ino(acyl)-P)1 (Man)3 (EtN)1 (P)1. Dolichyl phosphate D-mannose + G00148 <=> Dolichyl phosphate + G00149 (R05922, EC 2.4.1.-). Catalysed by GPI mannosyltransferase 3: pigb (107100740).
(8) (GlcN)1 (Ino(acyl)-P)1 (Man)3 (EtN)1 (P)1 <=> (GlcN)1 (Ino(acyl)-P)1 (Man)3 (EtN)2 (P)2. Phosphatidylethanolamine + G00149 <=> 1,2-Diacyl-sn-glycerol + G13044 (R08107, EC 2.7.-.-). Catalysed by GPI ethanolamine phosphate transferase 2/3 subunit F: pigf (107085534); GPI ethanolamine phosphate transferase 3 subunit O: pigo (107094680).
(9) (GlcN)1 (Ino(acyl)-P)1 (Man)3 (EtN)2 (P)2 <=> (GlcN)1 (Ino(acyl)-P)1 (Man)3 (EtN)3 (P)3. Phosphatidylethanolamine + G13044 <=> 1,2-Diacyl-sn-glycerol + G13152 (R12702, EC 2.7.-.-). Catalysed by GPI ethanolamine phosphate transferase 2/3 subunit F: pigf; ethanolamine phosphate transferase 2 subunit G: pigg (107090148).

[Reaction sequence 14]
(1) Oxaloacetate <=> Phosphoenolpyruvate. GTP + Oxaloacetate <=> GDP + Phosphoenolpyruvate + CO2 (R00431, EC 4.1.1.32). Catalysed by phosphoenolpyruvate carboxykinase (GTP): pck2 (107103895). Alternatively: ITP + Oxaloacetate <=> IDP + Phosphoenolpyruvate + CO2 (R00726, EC 4.1.1.32). Catalysed by phosphoenolpyruvate carboxykinase (GTP): pck2.
(2) Phosphoenolpyruvate <=> 2-Phospho-D-glycerate. Reaction R00658 (eno2, eno1a, eno1b, eno3), as in step 9 of reaction sequence 8.
(3) 2-Phospho-D-glycerate <=> 3-Phospho-D-glycerate. Reaction R01518 (pgam1b, pgam2, 107100573, bpgm), as in step 8 of reaction sequence 8.
(4) 3-Phospho-D-glycerate <=> 3-Phospho-D-glyceroyl phosphate. Reaction R01512 (pgk1), as in step 7 of reaction sequence 8.
(5) 3-Phospho-D-glyceroyl phosphate <=> D-Glyceraldehyde 3-phosphate. Reaction R01061 (gapdh, 107086110, gapdhs), as in step 6 of reaction sequence 8.
(6) D-Glyceraldehyde 3-phosphate <=> Glycerone phosphate. Reaction R01015 (tpi1b, 107086115), as in step 5 of reaction sequence 8.
(7) Glycerone phosphate + D-Glyceraldehyde 3-phosphate <=> D-Fructose 1,6-bisphosphate. Reaction R01068 (aldocb, aldoca, aldoab, aldob), as in step 4 of reaction sequence 8.

This pathway is Metabolic pathways - Cyprinodon variegatus (sheepshead minnow).
KEGG pathway cvg01100
